One subsystem of bin12.fa_assembly.RAST.mdl (vicru93/Community-scale-metabolic-modelling-in-AD), a genome-scale metabolic model of an organism or community that the file does not name: 13 reactions and 10 genes.
The model file names no subsystems; reactions are grouped by the subsystem or pathway that their identifiers have in BiGG, VMH, KEGG or MetaCyc, so a group may be only a fragment of its pathway.

1. 4-imidazolone-5-propanoate amidohydrolase, EC 3.5.2.7
   H2O + H+ + 4-Imidazolone-5-propanoate -> N-Formimino-L-glutamate  (cytosol)
   Genes: bin12.fa_assembly.RAST.CDS.2610 and bin12.fa_assembly.RAST.CDS.2610_mRNA

2. 5-Formiminotetrahydrofolate:L-glutamate N-formiminotransferase, EC 2.1.2.5
   L-Glutamate + 5-Formiminotetrahydrofolate <-> Tetrahydrofolate + N-Formimino-L-glutamate  (cytosol)
   Genes: (bin12.fa_assembly.RAST.CDS.441 and bin12.fa_assembly.RAST.CDS.738) or (bin12.fa_assembly.RAST.CDS.441 and bin12.fa_assembly.RAST.CDS.738)

3. 4,5-Dihydro-4-oxo-5-imidazolepropanoate hydro-lyase, EC 4.2.1.49
   H+ + 4-Imidazolone-5-propanoate <-> H2O + Urocanate  (cytosol)
   Genes: bin12.fa_assembly.RAST.CDS.1580 and bin12.fa_assembly.RAST.CDS.1580_mRNA

4. 1-(5-phospho-D-ribosyl)-ATP:diphosphate phospho-alpha-D-ribosyl-transferase, EC 2.4.2.17
   ATP + PRPP -> Phosphoribosyl-ATP + PPi + H+  (cytosol)

5. Phosphoribosyl-ATP pyrophosphohydrolase, EC 3.6.1.31
   H2O + Phosphoribosyl-ATP -> PPi + 2 H+ + Phosphoribosyl-AMP  (cytosol)

6. 1-(5-phospho-D-ribosyl)-AMP 1,6-hydrolase, EC 3.5.4.19
   Phosphoribosyl-AMP + H2O -> phosphoribosylformiminoaicar-phosphate  (cytosol)

7. N-(5'-Phospho-D-ribosylformimino)-5-amino-1- (5''-phospho-D-ribosyl)-4-imidazolecarboxamide ketol-isomerase, EC 5.3.1.16
   H+ + phosphoribosylformiminoaicar-phosphate -> phosphoribulosylformimino-AICAR-phosphate  (cytosol)

8. Imidazole-glycerol-3-phosphate synthase, EC 4.1.3.-, 2.4.2.-, 4.3.2.10
   L-Glutamine + phosphoribulosylformimino-AICAR-phosphate -> D-erythro-imidazol-glycerol-phosphate + L-Glutamate + 2 H+ + AICAR  (cytosol)

9. 5-Amino-2-oxopentanoate:2-oxoglutarate aminotransferase, EC 2.6.1.9
   imidazole acetol-phosphate + L-Glutamate -> 2-Oxoglutarate + L-histidinol-phosphate  (cytosol)

10. L-Histidinol-phosphate phosphohydrolase, EC 3.1.3.15
   H2O + L-histidinol-phosphate -> Phosphate + L-Histidinol  (cytosol)
   Genes: bin12.fa_assembly.RAST.CDS.113_mRNA and bin12.fa_assembly.RAST.CDS.113

11. L-Histidinol:NAD+ oxidoreductase, EC 1.1.1.23
   NAD + L-Histidinol <-> NADH + H+ + L-Histidinal  (cytosol)
   Genes: bin12.fa_assembly.RAST.CDS.346_mRNA and bin12.fa_assembly.RAST.CDS.346

12. L-Histidinal:NAD+ oxidoreductase, EC 1.1.1.23
   H2O + NAD + L-Histidinal -> NADH + 2 H+ + L-Histidine  (cytosol)
   Genes: bin12.fa_assembly.RAST.CDS.346_mRNA and bin12.fa_assembly.RAST.CDS.346

13. D-erythro-1-(Imidazol-4-yl)glycerol 3-phosphate hydro-lyase, EC 4.2.1.19
   D-erythro-imidazol-glycerol-phosphate -> H2O + imidazole acetol-phosphate  (cytosol)

Subsystem: Histidine metabolism